Arachidonic acid metabolism in Variovorax paradoxus (strain EPS)
Subsystem of Path2Models BMID000000141988, a genome-scale metabolic model of Variovorax paradoxus (strain EPS). It holds 4 reactions and 9 genes.
The model assigns no subsystems; reactions are grouped by the KEGG pathway of their KEGG reaction, so a group may be only a fragment of its pathway. Arrows are two-way because the pipeline did not curate directions.

1. Glutathione: 15-HPETE oxidoreductase, EC 1.11.1.9
   15(S)-HPETE(1-) + 2 glutathione <=> glutathione disulfide(2-) + H2O + 15(S)-HETE(1-)  (intracellular)
   Genes: Varpa_0230 or Varpa_5881
   KEGG R07035

2. Glutathione: 5-HPETE oxidoreductase, EC 1.11.1.9
   2 glutathione + 5(S)-HPTE <=> glutathione disulfide(2-) + H2O + 5-hydroxy-6E,8Z,11Z,14Z-icosatetraenoate  (intracellular)
   Genes: Varpa_0230 or Varpa_5881
   KEGG R07034

3. Phosphatidylcholine 2-acylhydrolase, EC 3.1.1.4
   arachidonate + 1-acylglycerophosphocholine <=> a 1,2-diacyl-sn-glycero-3-phosphocholine + H2O  (intracellular)
   Genes: Varpa_0738
   KEGG R01317

4. (5-Glutamyl)-peptide:amino-acid 5-glutamyltransferase, EC 2.3.2.2
   H(+) + an L-amino acid + leukotriene C4 <=> 5-L-glutamyl amino acid + leukotriene D4  (intracellular)
   Genes: Varpa_1349 or Varpa_1789 or Varpa_1957 or MetaCyc_GHGJ_1975_MONOMER or MetaCyc_GHGJ_1362_MONOMER or MetaCyc_GHGJ_1807_MONOMER
   KEGG R03867